AGORA2 Salmonella enterica subsp enterica serovar Typhimurium str STm8: Pentose and glucuronate interconversions
Organism: Salmonella enterica subsp enterica serovar Typhimurium str STm8
31 reactions and 54 genes.

reaction | equation | compartment | EC | gene rule | PMID
2DDPENGAL: 2-dehydro-3-deoxy-D-pentonate aldolase | 2-Dehydro-3-deoxy-L-pentonate <-> glycolaldehyde + Pyruvate | cytosol | - | WP_001198742.1 | -
DHDOFGA: 2-Dehydro-3-deoxy-D-fuconate glycolaldehyde | 2-Dehydro-3-deoxy-D-fuconate <-> (R)-lactaldehyde + Pyruvate | cytosol | - | WP_001198742.1 | -
LCARR: lacaldehyde reductase (R-propane-1,2-diol forming) | proton + (R)-lactaldehyde + Nicotinamide adenine dinucleotide - reduced <-> (R)-propane-1,2-diol + Nicotinamide adenine dinucleotide | cytosol | 1.1.1.77 | B576_RS41170 or WP_000013565.1 or WP_000009249.1 | -
LCARRy: Lacaldehyde reductase (R-propane-1,2-diol forming), NADPH | proton + (R)-lactaldehyde + Nicotinamide adenine dinucleotide phosphate - reduced <-> (R)-propane-1,2-diol + Nicotinamide adenine dinucleotide phosphate | cytosol | 1.1.1.21 | B576_RS43200 | -
A5PISO: arabinose-5-phosphate isomerase | D-ribulose 5-phosphate(2-) <-> D-Arabinose 5-phosphate | cytosol | 5.3.1.13 | B576_RS49235 or (B576_RS51470 or B576_RS31670) | -
ARABDPT: ATP:D-arabinose 5-phosphotransferase | D-Arabinose + ATP <-> ADP + D-Arabinose 5-phosphate + proton | cytosol | - | B576_RS37200 | -
ALTRH: altronate hydrolase | D-Altronate -> 2-Dehydro-3-deoxy-D-gluconate + Water | cytosol | 4.2.1.7 | B576_RS48340 | -
DDGLK: 2-dehydro-3-deoxygluconokinase | 2-Dehydro-3-deoxy-D-gluconate + ATP -> 2-Dehydro-3-deoxy-D-gluconate 6-phosphate + ADP + proton | cytosol | 2.7.1.178, 2.7.1.45 | B576_RS38250 | -
DGC3D2: 2-deoxy-D-gluconate 3-dehydrogenase | 2-Dehydro-3-deoxy-D-gluconate + Nicotinamide adenine dinucleotide <-> 2,5-Diketo-3-deoxy-D-gluconate + proton + Nicotinamide adenine dinucleotide - reduced | cytosol | - | B576_RS31665 or WP_000602490.1 | -
ARAI: L-arabinose isomerase | L-arabinose <-> L-Ribulose | cytosol | 5.3.1.4 | (B576_RS33280 or WP_000151691.1) or (B576_RS43360 or B576_RS45060 or B576_RS50905 or B576_RS43455 or WP_001170627.1) | -
DOGDH: 2-deoxy-D-gluconate 3-dehydrogenase | 2-Deoxy-D-gluconate + Nicotinamide adenine dinucleotide <-> 3-Dehydro-2-deoxy-D-gluconate + proton + Nicotinamide adenine dinucleotide - reduced | cytosol | - | WP_000602490.1 or B576_RS31665 | -
DRIBI: D ribose aldose ketose isomerase | D-ribose <-> D-ribulose | cytosol | - | B576_RS29505 | -
GLACOR: L-Galactono-1,4-lactone:oxygen 3-oxidoreductase | L-Galactono-1,4-lactone + O2 <-> L-ascorbate + Hydrogen peroxide + proton | cytosol | - | WP_000853952.1 | -
GLCNOR: D-Gluconate:NAD+ 5-oxidoreductase | D-gluconate + Nicotinamide adenine dinucleotide <-> 5-Dehydro-D-gluconate + proton + Nicotinamide adenine dinucleotide - reduced | cytosol | - | WP_000998688.1 | -
GLHAH: D-Galactono-1,4-lactone hydroxyacylhydrolase | gamma-D-Galactonolactone + Water <-> D-Galactonate + proton | cytosol | - | WP_000560527.1 | -
GLRNTPT: ATP:D-galacturonate 1-phosphotransferase | ATP + D-Galacturonate <-> ADP + D-Galacturonate 1-phosphate | cytosol | - | WP_000132082.1 | -
GUI1: glucuronate isomerase (D-glucuronate) | D-glucuronate <-> D-Fructuronate | cytosol | 5.3.1.12 | WP_000190182.1 or B576_RS32255 | -
MANAO: Mannonate oxidoreductase | D-Mannonate + Nicotinamide adenine dinucleotide <-> D-Fructuronate + proton + Nicotinamide adenine dinucleotide - reduced | cytosol | 1.1.1.57 | (B576_RS31995 or B576_RS32250 or B576_RS28430 or WP_001181258.1) or (WP_000437132.1 or WP_000379524.1) | -
GUI2: glucuronate isomerase (D-galacturonate) | D-Galacturonate <-> D-Tagaturonate | cytosol | 5.3.1.12 | WP_000190182.1 or B576_RS32255 | -
KG6PDC: 3-keto-L-gulonate 6-phosphate decarboxylase | 3-keto-L-gulonate-6-phosphate + proton -> Carbon dioxide + L-Xylulose 5-phosphate | cytosol | 4.1.1.85 | B576_RS35465 | -
RB5PE: L-ribulose-5-phosphate 3-epimerase | L-Ribulose 5-phosphate <-> L-Xylulose 5-phosphate | cytosol | 5.1.3.22, 5.-.-.- | 1218148.3.3571_38.peg or 1218148.3.4515_37.peg | -
MNNH: D-mannonate hydrolyase | D-Mannonate -> 2-Dehydro-3-deoxy-D-gluconate + Water | cytosol | 4.2.1.8 | B576_RS32245 or WP_000815487.1 | -
PRKIN: ATP:D-ribulose-5-phosphate 1-phosphotransferase | ATP + D-ribulose 5-phosphate(2-) <-> ADP + proton + D-Ribulose 1,5-bisphosphate | cytosol | 2.7.1.19 | WP_001274690.1 or B576_RS36390 | -
RBP4E: L-ribulose-phosphate 4-epimerase | L-Ribulose 5-phosphate <-> D-xylulose 5-phosphate(2-) | cytosol | 5.1.3.4 | WP_000893169.1 or WP_000888683.1 or B576_RS33275 | -
RMK2: Rhamnulokinase | ATP + L-xylulose <-> ADP + proton + L-Xylulose 1-phosphate | cytosol | 2.7.1.5 | B576_RS44940 or WP_000143970.1 | -
UCPGPT: UDP galactose:undecaprenyl-phosphate galactose phosphotransferase | Undecaprenyl phosphate + UDP-D-galactose(2-) <-> alpha-D-Galactosyl-diphosphoundecaprenol + UMP | cytosol | - | WP_000368707.1 or B576_RS43350 | -
UDPG46HL: UDP-glucose 4,6-hydro-lyase (UDP-4-dehydro-6-deoxy-D-glucose-forming) | UDPglucose <-> Water + UDP-4-dehydro-6-deoxy-D-glucose | cytosol | - | WP_000815487.1 or B576_RS32245 | -
UDPGDr: UDPglucoseNAD+ oxidoreductase | Water + 2 Nicotinamide adenine dinucleotide + UDPglucose <-> 3 proton + 2 Nicotinamide adenine dinucleotide - reduced + UDP-D-glucuronate | cytosol | 1.1.1.22 | WP_000704831.1 or B576_RS43340 | -
XYLI1: xylose isomerase | aldehydo-D-xylose <-> D-xylulose | cytosol | 5.3.1.5 | (B576_RS38025 or WP_001149561.1) or (B576_RS34665 or WP_000790037.1) | -
3DGUR: 3-Dehydro-L-gulonate:NAD+ 2-oxidoreductase | 3-dehydro-L-gulonate + Nicotinamide adenine dinucleotide phosphate <-> (4R,5S)-4,5,6-trihydroxy-2,3-dioxohexanoate + proton + Nicotinamide adenine dinucleotide phosphate - reduced | cytosol | 1.1.1.130 | B576_RS37990 or B576_RS37990 | -
DOGULNR: 2,3 dioxo-L-gulonate reductase | (4R,5S)-4,5,6-trihydroxy-2,3-dioxohexanoate + proton + Nicotinamide adenine dinucleotide - reduced -> 3-dehydro-L-gulonate + Nicotinamide adenine dinucleotide | cytosol | 1.1.1.- | B576_RS37990 or B576_RS37990 | -